One subsystem of Klebsiella_aerogenes_MODEL (pavan-kumar-s/community_modelling), a genome-scale metabolic model of Klebsiella aerogenes: 4 reactions and 9 genes.
The model file names no subsystems; reactions are grouped by the subsystem or pathway that their identifiers have in BiGG, VMH, KEGG or MetaCyc, so a group may be only a fragment of its pathway.

1. fumarate reductase, EC 1.3.99.1
   Fumarate + 2-Demethylmenaquinol 8 <=> Succinate + 2-Demethylmenaquinone 8  (cytosol)
   Genes: Klebsiella_aerogenes.CDS.3270 and Klebsiella_aerogenes.CDS.2763 and Klebsiella_aerogenes.CDS.3271 and Klebsiella_aerogenes.CDS.2764

2. fumarate reductase, EC 1.3.99.1
   Fumarate + Menaquinol 8 <=> Succinate + Menaquinone 8  (cytosol)
   Genes: Klebsiella_aerogenes.CDS.3270 and Klebsiella_aerogenes.CDS.2763 and Klebsiella_aerogenes.CDS.3271 and Klebsiella_aerogenes.CDS.2764

3. Malate dehydrogenase (menaquinone 8 as acceptor), EC 1.1.99.16
   L-Malate + Menaquinone 8 => Oxaloacetate + Menaquinol 8  (cytosol)
   Genes: Klebsiella_aerogenes.CDS.1243 and Klebsiella_aerogenes.CDS.122

4. citrate oxaloacetate-lyase (forming acetate from the pro-S carboxymethyl group of citrate), EC 4.1.3.6
   Citrate => Acetate + Oxaloacetate  (cytosol)
   Genes: Klebsiella_aerogenes.CDS.2956 or Klebsiella_aerogenes.CDS.2955 or Klebsiella_aerogenes.CDS.2957

Subsystem: Citric Acid Cycle